di-trans,poly-cis-undecaprenyl phosphate biosynthesis in an organism or community that the file does not name
Subsystem of B_fragilis_NCTC9343 (cumbof/muODE), a genome-scale metabolic model of an organism or community that the file does not name. It holds 10 reactions and 2 genes.

1. (2E,6E)-farnesyl-diphosphate:isopentenyl-diphosphate cistransferase (adding 8 isopentenyl units) (rxn04308_c0), EC 2.5.1.31
   7 Isopentenyldiphosphate + trans,trans,cis-Geranylgeranyl diphosphate → 7 H+ + 7 PPi + Bactoprenyl diphosphate  (cytosol)
   Genes: NC_003228_3_428

2. Undecaprenyl-diphosphate phosphohydrolase (rxn03901_c0), EC 3.6.1.27
   H2O + Bactoprenyl diphosphate → 2 H+ + Phosphate + Undecaprenylphosphate  (cytosol)
   Genes: NC_003228_3_62

3. Undecaprenyl diphosphate synthase (rxn09345_c0), EC 2.5.1.31
   8 Isopentenyldiphosphate + Farnesyldiphosphate → 8 H+ + 8 PPi + Bactoprenyl diphosphate  (cytosol)
   Genes: NC_003228_3_428

4. trans,trans,cis-geranylgeranyl-diphosphate:isopentenyl-diphosphate (rxn33834_c0), EC 2.5.1.31
   H+ + Isopentenyldiphosphate + trans,trans,cis-Geranylgeranyl diphosphate → PPi + ditrans,dicis-Pentaprenyl diphosphate  (cytosol)
   Genes: NC_003228_3_428

5. ditrans,dicis-pentaprenyl-diphosphate:isopentenyl-diphosphate (rxn33576_c0), EC 2.5.1.31
   Isopentenyldiphosphate + ditrans,dicis-Pentaprenyl diphosphate → H+ + PPi + ditrans,tricis-Hexaprenyl diphosphate  (cytosol)
   Genes: NC_003228_3_428

6. ditrans,tricis-hexaprenyl-diphosphate:isopentenyl-diphosphate (rxn33320_c0), EC 2.5.1.31
   Isopentenyldiphosphate + ditrans,tricis-Hexaprenyl diphosphate → H+ + PPi + ditrans,tetracis-Heptaprenyl diphosphate  (cytosol)
   Genes: NC_003228_3_428

7. ditrans,tetracis-heptaprenyl-diphosphate:isopentenyl-diphosphate (rxn33047_c0), EC 2.5.1.31
   Isopentenyldiphosphate + ditrans,tetracis-Heptaprenyl diphosphate → H+ + PPi + ditrans,pentacis-Octaprenyl diphosphate  (cytosol)
   Genes: NC_003228_3_428

8. ditrans,pentacis-octaprenyl-diphosphate:isopentenyl-diphosphate (rxn32808_c0), EC 2.5.1.31
   Isopentenyldiphosphate + ditrans,pentacis-Octaprenyl diphosphate → H+ + PPi + ditrans,hexacis-Nonaprenyl diphosphate  (cytosol)
   Genes: NC_003228_3_428

9. ditrans,hexacis-nonaprenyl-diphosphate:isopentenyl-diphosphate (rxn32623_c0), EC 2.5.1.31
   Isopentenyldiphosphate + ditrans,hexacis-Nonaprenyl diphosphate → 3 H+ + PPi + all trans Decaprenyl diphosphate  (cytosol)
   Genes: NC_003228_3_428

10. Di-trans-poly-cis-decaprenylcistransferase (rxn33674_c0), EC 2.5.1.31
   Isopentenyldiphosphate + all trans Decaprenyl diphosphate → H+ + PPi + Bactoprenyl diphosphate  (cytosol)
   Genes: NC_003228_3_428

Genes: NC_003228_3_62, NC_003228_3_428